Vitamin B6 metabolism in Enterococcus faecalis CH19
Subsystem of AGORA2 Enterococcus faecalis CH19, a genome-scale metabolic model of Enterococcus faecalis CH19, version 2.01. It holds 3 reactions and 5 genes.

- H2O + O-Phospho-4-hydroxy-L-threonine => 4-Hydroxy-L-threonine + phosphate in the cytosol. 4-Hydroxy-L-threonine synthase (EC 4.2.3.1), encoded by UCS_RS14630. MetaNetX MNXR239.
- 4-Phospho-D-erythronate + NAD+ <=> H+ + NADH + 2-Oxo-3-hydroxy-4-phosphobutanoate in the cytosol. Erythronate 4-phosphate (4per) dehydrogenase (EC 1.1.1.290), encoded by 1158627.3.2685_4.peg or 1158627.3.2951_4.peg. MetaNetX MNXR4160.
- ATP + Pyridoxal => ADP + H+ + Pyridoxal 5-phosphate in the cytosol. Pyridoxal Kinase (EC 2.7.1.35), encoded by 1158627.3.1830_12.peg or 1158627.3.220_12.peg. Rhea 10227; KEGG R00174; MetaNetX MNXR103361.